One subsystem of bin31.mdl (vicru93/Community-scale-metabolic-modelling-in-AD), a genome-scale metabolic model of an organism or community that the file does not name: 3 reactions and 6 genes.
The model file names no subsystems; reactions are grouped by the subsystem or pathway that their identifiers have in BiGG, VMH, KEGG or MetaCyc, so a group may be only a fragment of its pathway.

1. Butanoyl-CoA:acetate CoA-transferase, EC 2.8.3.8
   Acetate + Butyryl-CoA -> Acetyl-CoA + Butyrate  (cytosol)
   Genes: bin31_IDBA_re-assembly_contigs.fa_assembly.RAST.CDS.489_mRNA and bin31_IDBA_re-assembly_contigs.fa_assembly.RAST.CDS.489

2. rxn02527, EC 1.1.1.-
   NADH + H+ + Butanal -> NAD + n-Butanol  (cytosol)
   Genes: bin31_IDBA_re-assembly_contigs.fa_assembly.RAST.CDS.446 and bin31_IDBA_re-assembly_contigs.fa_assembly.RAST.CDS.446_mRNA

3. Acetoacetate:CoA ligase (AMP-forming), EC 6.2.1.16
   ATP + CoA + Acetoacetate -> PPi + AMP + H+ + Acetoacetyl-CoA  (cytosol)
   Genes: bin31_IDBA_re-assembly_contigs.fa_assembly.RAST.CDS.151_mRNA and bin31_IDBA_re-assembly_contigs.fa_assembly.RAST.CDS.151

Subsystem: Butanoate metabolism